Peptide metabolism in Weissella paramesenteroides ATCC 33313
Subsystem of AGORA 1.03 Weissella paramesenteroides ATCC 33313, a genome-scale metabolic model of Weissella paramesenteroides ATCC 33313. It holds 18 reactions and 3 genes.

- L-alanyl-L-aspartate + H2O ⇌ L-alanine + L-aspartate(1-) in the cytosol. Hydrolysis of L-alanyl-L-aspartate, encoded by 585506.3.peg.224 or (585506.3.peg.625 and 585506.3.peg.64).
- L-alanyl-L-glutamine + H2O ⇌ L-alanine + L-glutamine in the cytosol. Hydrolysis of L-alanyl-L-glutamine, encoded by 585506.3.peg.224 or (585506.3.peg.625 and 585506.3.peg.64).
- L-alanyl-L-glutamate + H2O ⇌ L-alanine + L-glutamate(1-) in the cytosol. Hydrolysis of L-alanyl-L-glutamate, encoded by 585506.3.peg.224 or (585506.3.peg.625 and 585506.3.peg.64).
- L-alanylglycine + H2O ⇌ L-alanine + Glycine in the cytosol. Hydrolysis of L-alanylglycine, encoded by 585506.3.peg.224 or (585506.3.peg.625 and 585506.3.peg.64).
- L-alanyl-L-histidine + H2O ⇌ L-alanine + L-histidine in the cytosol. Hydrolysis of L-alanyl-L-histidine, encoded by 585506.3.peg.224 or (585506.3.peg.625 and 585506.3.peg.64).
- L-alanyl-L-leucine + H2O ⇌ L-alanine + L-leucine in the cytosol. Hydrolysis of L-alanyl-L-leucine, encoded by 585506.3.peg.224 or (585506.3.peg.625 and 585506.3.peg.64).
- L-alanyl-L-threonine + H2O ⇌ L-alanine + L-threonine in the cytosol. Hydrolysis of L-alanyl-L-threonine, encoded by 585506.3.peg.224 or (585506.3.peg.625 and 585506.3.peg.64).
- H2O + L-methionyl-L-alanine ⇌ L-alanine + L-methionine in the cytosol. Hydrolysis of L-methionyl-L-alanine, encoded by 585506.3.peg.224 or (585506.3.peg.625 and 585506.3.peg.64).
- Glycyl-L-methionine + H2O ⇌ Glycine + L-methionine in the cytosol. Hydrolysis of Glycyl-L-methionine, encoded by 585506.3.peg.224 or (585506.3.peg.625 and 585506.3.peg.64).
- Glycyl-L-asparagine + H2O ⇌ L-asparagine + Glycine in the cytosol. Hydrolysis of Glycyl-L-asparagine, encoded by 585506.3.peg.224 or (585506.3.peg.625 and 585506.3.peg.64).
- Glycyl-L-aspartate + H2O ⇌ L-aspartate(1-) + Glycine in the cytosol. Hydrolysis of Glycyl-L-aspartate, encoded by 585506.3.peg.224 or (585506.3.peg.625 and 585506.3.peg.64).
- Glycyl-L-glutamine + H2O ⇌ L-glutamine + Glycine in the cytosol. Hydrolysis of Glycyl-L-glutamine, encoded by 585506.3.peg.224 or (585506.3.peg.625 and 585506.3.peg.64).
- Glycyl-L-glutamate + H2O ⇌ L-glutamate(1-) + Glycine in the cytosol. Hydrolysis of Glycyl-L-glutamate, encoded by 585506.3.peg.224 or (585506.3.peg.625 and 585506.3.peg.64).
- Glycylleucine + H2O ⇌ Glycine + L-leucine in the cytosol. Hydrolysis of Glycylleucine (EC 3.4.11.2), encoded by 585506.3.peg.224 or (585506.3.peg.625 and 585506.3.peg.64).
- Glycylphenylalanine + H2O ⇌ Glycine + L-phenylalanine in the cytosol. Hydrolysis of Glycylphenylalanine (EC 3.4.11.2, 3.4.13), encoded by 585506.3.peg.224 or (585506.3.peg.625 and 585506.3.peg.64).
- Glycylproline + H2O ⇌ Glycine + L-proline in the cytosol. Hydrolysis of Prolylglycine (EC 3.4.13.18), encoded by 585506.3.peg.224 or (585506.3.peg.625 and 585506.3.peg.64).
- Glycyl-L-tyrosine + H2O ⇌ Glycine + L-tyrosine in the cytosol. Hydrolysis of Glycyl-L-tyrosine, encoded by 585506.3.peg.224 or (585506.3.peg.625 and 585506.3.peg.64).
- Gly-Cys + H2O → L-cysteine + Glycine in the cytosol. Gly-Cys aminopeptidase, encoded by 585506.3.peg.224 or (585506.3.peg.625 and 585506.3.peg.64).

Genes: 585506.3.peg.224, 585506.3.peg.625, 585506.3.peg.64